One subsystem of 160490.10 (emmamglass/Bacterial_Pathogens_GENRE_Database), a genome-scale metabolic model of Streptococcus pyogenes M1 GAS: 40 reactions and 14 genes.
The model file names no subsystems; reactions are grouped by the subsystem or pathway that their identifiers have in BiGG, VMH, KEGG or MetaCyc, so a group may be only a fragment of its pathway.
The model names genes by KEGG entries, such as spy:SPy_1743. These are probably homologs, not this organism's own genes.

- Acetyl-CoA + ATP + H2CO3 => Malonyl-CoA + ADP + Phosphate + H+ in the cytosol. ACCOACr (EC 6.4.1.2), encoded by spy:SPy_1743 or spy:SPy_1747 or spy:SPy_1745 or spy:SPy_1744.
- H+ + Malonyl-CoA + ACP <=> CoA + Malonyl-acyl-carrierprotein- in the cytosol. FabD (EC 2.3.1.39, 2.3.1.85, 2.3.1.86), encoded by spy:SPy_1750.
- Butyryl-ACP + Malonyl-acyl-carrierprotein- <=> 3-Oxohexanoyl-[acp] + ACP + CO2 in the cytosol. 3-oxo-hexanoyl-[acyl-carrier protein] synthase (EC 2.3.1.179, 2.3.1.180, 2.3.1.41), encoded by spy:SPy_1748.
- NADP + D-3-Hydroxyhexanoyl-[acp] <=> NADPH + 3-Oxohexanoyl-[acp] in the cytosol. 3-Hydroxyhexanoyl-[Acyl-Carrier Protein] Reductase (EC 1.1.1.100, 2.3.1.85, 2.3.1.86), encoded by spy:SPy_0440 or spy:SPy_1749.
- Myristoyl-ACP + Malonyl-acyl-carrierprotein- <=> 3-oxohexadecanoyl-acp + CO2 + ACP in the cytosol. 3-oxoacyl-[acyl-carrier-protein] synthase (EC 2.3.1.179, 2.3.1.180, 2.3.1.41), encoded by spy:SPy_1748.
- NADP + 2 H+ + R-3-hydroxypalmitoyl-acyl-carrierprotein- <=> NADPH + 3-oxohexadecanoyl-acp in the cytosol. (3R)-3-Hydroxypalmitoyl-[acyl-carrier-protein]:NADP+ oxidoreductase (EC 1.1.1.100, 2.3.1.85, 2.3.1.86), encoded by spy:SPy_0440 or spy:SPy_1749.
- Octanoyl-ACP + Malonyl-acyl-carrierprotein- <=> 3-oxodecanoyl-acp + CO2 + ACP in the cytosol. 3-oxo-decanoyl-[acyl-carrier protein] synthase (EC 2.3.1.179, 2.3.1.180, 2.3.1.41), encoded by spy:SPy_1748.
- NADP + (R)-3-Hydroxydecanoyl-[acyl-carrier protein] <=> NADPH + H+ + 3-oxodecanoyl-acp in the cytosol. (3R)-3-Hydroxydecanoyl-[acyl-carrier-protein]:NADP+ oxidoreductase (EC 1.1.1.100, 2.3.1.85, 2.3.1.86), encoded by spy:SPy_0440 or spy:SPy_1749.
- Dodecanoyl-ACP + Malonyl-acyl-carrierprotein- <=> 3-oxotetradecanoyl-acp + CO2 + ACP in the cytosol. Beta-Ketoacyl-Acp Synthetase (EC 2.3.1.179, 2.3.1.180, 2.3.1.41), encoded by spy:SPy_1748.
- NADP + HMA <=> NADPH + 3-oxotetradecanoyl-acp in the cytosol. 3-Oxo-Meristoyl-[Acyl-Carrier Protein] Reductase (EC 1.1.1.100, 2.3.1.85, 2.3.1.86), encoded by spy:SPy_0440 or spy:SPy_1749.
- Hexanoyl-ACP + H+ + Malonyl-acyl-carrierprotein- <=> 3-oxooctanoyl-acp + CO2 + ACP in the cytosol. 3-oxo-octanoyl-[acyl-carrier protein] synthase (EC 2.3.1.179, 2.3.1.180, 2.3.1.41), encoded by spy:SPy_1748.
- NADP + (R)-3-Hydroxyoctanoyl-[acyl-carrier protein] <=> NADPH + H+ + 3-oxooctanoyl-acp in the cytosol. (3R)-3-Hydroxyoctanoyl-[acyl-carrier-protein]:NADP+ oxidoreductase (EC 1.1.1.100, 2.3.1.85, 2.3.1.86), encoded by spy:SPy_0440 or spy:SPy_1749.
- Acetyl-ACP + Malonyl-acyl-carrierprotein- <=> Acetoacetyl-ACP + CO2 + ACP in the cytosol. Acetoacetyl-[Acyl-Carrier Protein] Synthase (EC 2.3.1.179, 2.3.1.180, 2.3.1.41), encoded by spy:SPy_1748.
- NADP + (R)-3-Hydroxybutanoyl-[acyl-carrier protein] <=> NADPH + Acetoacetyl-ACP in the cytosol. (3R)-3-Hydroxybutanoyl-[acyl-carrier protein]:NADP+ oxidoreductase (EC 1.1.1.100, 2.3.1.85, 2.3.1.86), encoded by spy:SPy_0440 or spy:SPy_1749.
- Decanoyl-ACP + Malonyl-acyl-carrierprotein- <=> 3-oxododecanoyl-acp + CO2 + ACP in the cytosol. 3-oxo-dodecanoyl-[acyl-carrier protein] synthase (EC 2.3.1.179, 2.3.1.180, 2.3.1.41), encoded by spy:SPy_1748.
- NADP + D-3-Hydroxydodecanoyl-[acp] <=> NADPH + 3-oxododecanoyl-acp in the cytosol. 3-Oxo-Dodecanoyl-[Acyl-Carrier Protein] Reductase (EC 1.1.1.100, 2.3.1.85, 2.3.1.86), encoded by spy:SPy_0440 or spy:SPy_1749.
- hexadecanoyl-acp + H+ + Malonyl-acyl-carrierprotein- <=> 3-Oxostearoyl-[acp] + CO2 + ACP in the cytosol. 3-Oxoacyl-[Acyl-Carrier-Protein] Synthase Homolog (EC 2.3.1.-, 2.3.1.179, 2.3.1.41), encoded by spy:SPy_1748.
- H2O + Octanoyl-ACP <=> octanoate + H+ + ACP in the cytosol. Fatty-Acyl-Acp Hydrolase (N-C8:0) (EC 3.1.2.-, 3.1.2.14), encoded by spy:SPy_1042.
- H2O + Decanoyl-ACP <=> Decanoate + H+ + ACP in the cytosol. Fatty-Acyl-Acp Hydrolase (N-C10:0) (EC 3.1.2.-, 3.1.2.14), encoded by spy:SPy_1042.
- H2O + Dodecanoyl-ACP <=> ddca + H+ + ACP in the cytosol. 3.1.2.21-RXN (EC 3.1.2.14), encoded by spy:SPy_1042.
- H2O + Stearoyl-[acyl-carrier protein] <=> H+ + ocdca + ACP in the cytosol. rxn11700 (EC 3.1.2.14), no gene assigned.
- NADPH + H+ + 3-Oxostearoyl-[acp] <=> NADP + 3-Hydroxystearoyl-[acp] in the cytosol. 3-oxoacyl-[acyl-carrier-protein] reductase (EC 1.1.1.100), encoded by spy:SPy_0440 or spy:SPy_1749.
- 3-Hydroxystearoyl-[acp] <=> H2O + (2E)-Octadecenoyl-[acp] in the cytosol. 3-Hydroxyacyl-Thioester Dehydratase (EC 4.2.1.-), encoded by spz:M5005_Spy1487.
- Stearoyl-[acyl-carrier protein] + NAD <=> (2E)-Octadecenoyl-[acp] + NADH + H+ in the cytosol. Trans-Octadec-2-Enoyl-[Acyl-Carrier-Protein] Reductase (EC 1.3.1.-, 1.3.1.9), encoded by spy:SPy_1751.
- Palmitate + ATP + CoA => Palmitoyl-CoA + PPi + AMP + H+ in the cytosol. Acyl-Coenzyme A Ligase (EC 6.2.1.3), encoded by bgm:CAL15_20670 or spz:M5005_Spy0433.
- NAD + Butyryl-ACP <=> But-2-enoyl-[acyl-carrier protein] + NADH + 2 H+ in the cytosol. 2enoyl-acp reductase (c4:0) (EC 1.3.1.9, 2.3.1.86), encoded by spy:SPy_1751.
- (R)-3-Hydroxybutanoyl-[acyl-carrier protein] <=> H2O + But-2-enoyl-[acyl-carrier protein] in the cytosol. Crotonoyl-[Acyl-Carrier-Protein] Hydratase (EC 4.2.1.58), encoded by spz:M5005_Spy1487.
- NAD + Myristoyl-ACP <=> (2E)-Tetradecenoyl-[acp] + NADH + 2 H+ in the cytosol. C-acyltransferase(decarboxylating, oxoacyl- and enoyl-reducing) (EC 1.3.1.9, 2.3.1.86), encoded by spy:SPy_1751.
- HMA <=> H2O + (2E)-Tetradecenoyl-[acp] in the cytosol. Fatty-Acid Synthase (EC 2.3.1.85, 2.3.1.86, 4.2.1.59), encoded by spz:M5005_Spy1487.
- NAD + Dodecanoyl-ACP <=> (2E)-Dodecenoyl-[acp] + NADH + 2 H+ in the cytosol. Trans Dodec-2-Enoyl-[Acp] Reductase (EC 1.3.1.9, 2.3.1.86), encoded by spy:SPy_1751.
- D-3-Hydroxydodecanoyl-[acp] <=> H2O + (2E)-Dodecenoyl-[acp] in the cytosol. Fatty-Acid Synthase (EC 2.3.1.85, 2.3.1.86, 4.2.1.58), encoded by spz:M5005_Spy1487.
- NAD + hexadecanoyl-acp <=> (2E)-Hexadecenoyl-[acp] + NADH + H+ in the cytosol. 2enoyl-acp reductase (c16:0) (EC 1.3.1.9, 2.3.1.86), encoded by spy:SPy_1751.
- R-3-hydroxypalmitoyl-acyl-carrierprotein- + 2 H+ <=> H2O + (2E)-Hexadecenoyl-[acp] in the cytosol. Fatty-Acid Synthase (EC 2.3.1.85, 2.3.1.86, 4.2.1.61), encoded by spz:M5005_Spy1487.
- NAD + Octanoyl-ACP <=> (2E)-Octenoyl-[acp] + NADH + H+ in the cytosol. Trans Oct-2-Enoyl-[Acp] Reductase (EC 1.3.1.9, 2.3.1.86), encoded by spy:SPy_1751.
- (R)-3-Hydroxyoctanoyl-[acyl-carrier protein] <=> H2O + (2E)-Octenoyl-[acp] in the cytosol. Fatty-Acid Synthase (EC 2.3.1.85, 2.3.1.86, 4.2.1.58), encoded by spz:M5005_Spy1487.
- NAD + Decanoyl-ACP <=> (2E)-Decenoyl-[acp] + NADH + 2 H+ in the cytosol. 2enoyl-acp reductase (c10:0) (EC 1.3.1.9, 2.3.1.86), encoded by spy:SPy_1751.
- (R)-3-Hydroxydecanoyl-[acyl-carrier protein] <=> H2O + H+ + (2E)-Decenoyl-[acp] in the cytosol. Fatty-Acid Synthase (EC 2.3.1.85, 2.3.1.86, 4.2.1.58), encoded by spz:M5005_Spy1487.
- (2E)-Decenoyl-[acp] <=> cis-3-Decenoyl-[acyl-carrier protein] in the cytosol. decenoyl-[acyl-carrier-protein] delta2-trans-delta3-cis-isomerase (EC 5.3.3.14), encoded by spy:SPy_1758.
- NAD + Hexanoyl-ACP <=> (2E)-Hexenoyl-[acp] + NADH + H+ in the cytosol. Trans Hex-2-Enoyl-[Acp]-Reductase (EC 1.3.1.9, 2.3.1.86), encoded by spy:SPy_1751.
- D-3-Hydroxyhexanoyl-[acp] <=> H2O + (2E)-Hexenoyl-[acp] in the cytosol. Fatty-Acid Synthase (EC 2.3.1.85, 2.3.1.86, 4.2.1.58), encoded by spz:M5005_Spy1487.

Genes: spy:SPy_1743, spy:SPy_1747, spy:SPy_1745, spy:SPy_1744, spy:SPy_1748, bgm:CAL15_20670, spz:M5005_Spy0433, spy:SPy_1042, spy:SPy_1751, spz:M5005_Spy1487, spy:SPy_1758, spy:SPy_0440, spy:SPy_1749, spy:SPy_1750

Subsystem: Fatty acid biosynthesis